Organism: Rattus norvegicus
Category: Metabolic

Description
A triglyceride (TG, triacylglycerol, TAG, or triacylglyceride) is an ester derived from glycerol and three fatty acids. Triglycerides are the main constituents of body fat in humans and other animals, as well as vegetable fat. They are also present in the blood to enable the bidirectional transference of adipose fat and blood glucose from the liver, and are a major component of human skin oils (Wikipedia). De novo biosynthesis of triglycerides is also known as the phosphatidic acid pathway, and it is mainly associated with the liver and adipose tissue. All membrane-localized enzymes are coloured dark green in the image. First, dihydroxyacetone phosphate (or glycerone phosphate) from glycolysis is used by the cytosolic enzyme glycerol-3-phosphate dehydrogenase [NAD(+)] to synthesize sn-glycerol 3-phosphate. Second, the mitochondrial outer membrane enzyme glycerol-3-phosphate acyltransferase esterifies an acyl-group to the sn-1 position of sn-glycerol 3-phosphate to form 1-acyl-sn-glycerol 3-phosphate (lysophosphatidic acid or LPA). The next three steps are localized to the endoplasmic reticulum membrane. The enzyme 1-acyl-sn-glycerol-3-phosphate acyltransferase converts LPA into phosphatidic acid (1,2-diacyl-sn-glycerol 3-phosphate) by esterifying an acyl-group to the sn-2 position of the glycerol backbone. Next, magnesium-dependent phosphatidate phosphatase catalyzes the conversion of phosphatidic acid into diacylglycerol. Last, the enzyme diacylglycerol O-acyltransferase synthesizes triacylglycerol from diacylglycerol and a fatty acyl-CoA.

Reactions
1. NADH + Dihydroxyacetone phosphate + Hydrogen Ion => NAD + Glycerol 3-phosphate; enzyme: Glycerol-3-phosphate dehydrogenase [NAD(+)], cytoplasmic (Gpd1l)
2. gamma-Linolenoyl-CoA + Glycerol 3-phosphate => Coenzyme A + LPA(18:3(6Z,9Z,12Z)/0:0); enzyme: Glycerol-3-phosphate acyltransferase 2, mitochondrial (Gpat2)
3. Transport: LPA(18:3(6Z,9Z,12Z)/0:0) [Mitochondrial Outer Membrane] => LPA(18:3(6Z,9Z,12Z)/0:0) [Endoplasmic Reticulum Membrane]
4. Gondoyl-CoA + LPA(18:3(6Z,9Z,12Z)/0:0) => Coenzyme A + PA(18:3(6Z,9Z,12Z)/20:1(11Z)); enzyme: 1-acylglycerol-3-phosphate O-acyltransferase 1
5. Water + PA(18:3(6Z,9Z,12Z)/20:1(11Z)) => DG(18:3(6Z,9Z,12Z)/20:1(11Z)/0:0) + Phosphate; enzyme: Lipin 2
6. DG(18:3(6Z,9Z,12Z)/20:1(11Z)/0:0) + Arachidonyl-CoA => Coenzyme A + TG(18:3(6Z,9Z,12Z)/20:1(11Z)/20:4(5Z,8Z,11Z,14Z)); enzyme: Diacylglycerol O-acyltransferase (Dgat1)

Linked pathways
Glycolysis via Dihydroxyacetone phosphate

Proteins
Glycerol-3-phosphate dehydrogenase [NAD(+)] (Gpd1l, D3ZAP9); Glycerol-3-phosphate acyltransferase 2, mitochondrial (Gpat2, D3ZI76); 1-acylglycerol-3-phosphate O-acyltransferase 1; Lipin 2; Diacylglycerol O-acyltransferase 1 (Dgat1, Q9ERM3)

Metabolites
Arachidonyl-CoA; Coenzyme A; DG(18:3(6Z,9Z,12Z)/20:1(11Z)/0:0); Dihydroxyacetone phosphate; Glycerol 3-phosphate; Gondoyl-CoA; Hydrogen Ion; LPA(18:3(6Z,9Z,12Z)/0:0); NAD; NADH; PA(18:3(6Z,9Z,12Z)/20:1(11Z)); Phosphate; TG(18:3(6Z,9Z,12Z)/20:1(11Z)/20:4(5Z,8Z,11Z,14Z)); Water; gamma-Linolenoyl-CoA

Pathway: De Novo Triacylglycerol Biosynthesis TG(18:3(6Z,9Z,12Z)/20:1(11Z)/20:4(5Z,8Z,11Z,14Z)) (SMP0090962, PW091982)